menaquinol-9 biosynthesis in an organism or community that the file does not name
Subsystem of BO (cumbof/muODE), a genome-scale metabolic model of an organism or community that the file does not name. It holds 3 reactions and 1 gene.

reaction | equation | compartment | EC | gene rule | PMID
rxn04674 | S-Adenosyl-L-methionine + Demethylphylloquinone => H+ + S-Adenosyl-homocysteine + Vitamin K1 | cytosol | 2.1.1.163 | CP012938_1_4426 | -
S-adenosylmethione:2-demthylmenaquinole methyltransferase (menaquinone 8) | S-Adenosyl-L-methionine + 2-Demethylmenaquinol 8 => H+ + S-Adenosyl-homocysteine + Menaquinol 8 | cytosol | 2.1.1.163 | CP012938_1_4426 | -
RXN-9220 | S-Adenosyl-L-methionine + 2-[(2E,6E,10E,14E,18E)-3,7,11,15,19,23-hexamethyltetracosa-2,6,10,14,18,22-hexaen-1-yl]naphthalene-1,4-diol => H+ + S-Adenosyl-homocysteine + Menaquinol6 | cytosol | 2.1.1.163 | CP012938_1_4426 | -